1262915.0 (lanl/friendlyNets): Cysteine and methionine metabolism
Organism: Phascolarctobacterium sp. CAG:266
7 reactions and 9 genes.
The model file names no subsystems; reactions are grouped by the subsystem or pathway that their identifiers have in BiGG, VMH, KEGG or MetaCyc, so a group may be only a fragment of its pathway.

- 2-Oxoglutarate + L-Cysteine <=> Mercaptopyruvate + L-Glutamate in the cytosol. L-Cysteine:2-oxoglutarate aminotransferase (EC 2.6.1.1, 2.6.1.3), encoded by CDB35008.1 or CDB34844.1.
- S-Adenosylmethioninamine + Putrescine => H+ + 5-Methylthioadenosine + Spermidine in the cytosol. S-Adenosylmethioninamine:putrescine 3-aminopropyltransferase (EC 2.5.1.16), encoded by CDB36069.1.
- 5-Methylthioadenosine + Phosphate <=> Adenine + methylthioribose-1-phosphate in the cytosol. S-methyl-5'-thioadenosine:phosphate S-methyl-5-thio-alpha-D-ribosyl-transferase (EC 2.4.2.28), encoded by CDB35180.1.
- methylthioribose-1-phosphate <=> methylthioribulose-1-phosphate in the cytosol. 5-Methylthio-5-deoxy-D-ribose-1-phosphate ketol-isomerase (EC 5.3.1.23), encoded by CDB35181.1.
- H2O + S-Adenosyl-homocysteine <=> Adenosine + Homocysteine in the cytosol. S-Adenosyl-L-homocysteine hydrolase (EC 3.3.1.1), encoded by CDB35182.1.
- Homocysteine + 5-Methyltetrahydrofolate <=> L-Methionine + Tetrahydrofolate in the cytosol. 5-Methyltetrahydrofolate:L-homocysteine S-methyltransferase (EC 2.1.1.13), encoded by CDB35511.1 or CDB35510.1.
- H2O + ATP + L-Methionine => Phosphate + PPi + S-Adenosyl-L-methionine + H+ in the cytosol. ATP:L-methionine S-adenosyltransferase (EC 2.5.1.6), encoded by CDB35401.1.

Genes: CDB35181.1, CDB35180.1, CDB35401.1, CDB35008.1, CDB34844.1, CDB35511.1, CDB35510.1, CDB36069.1, CDB35182.1